# Starch and sucrose metabolism - Flavobacterium psychrophilum V4-24
KEGG pathway fpw00500
Organism: Flavobacterium psychrophilum V4-24 (Prokaryotes > Bacteria > Bacteroidota > Flavobacterium)
The steps and any description are KEGG's general ones. This genome's genes are matched to them by orthology.
Only part of this genome's gene assignments is listed here.
Class: Metabolism > Carbohydrate metabolism

Reactions
  ADP-glucose => Amylose. ADP-glucose + Amylose <=> ADP + Amylose (R02421, EC 2.4.1.21). Catalysed by starch synthase: IA04_00490.
  UDP-glucose => Amylose. UDP-glucose + Amylose <=> UDP + Amylose (R00292, EC 2.4.1.11). Catalysed by glycogen synthase: IA04_05905.
  D-Glucose 1-phosphate <=> D-Glucose 6-phosphate (R08639, EC 5.4.2.2). Catalysed by phosphoglucomutase: IA04_05315.
  D-Glucose 6-phosphate <=> D-Fructose 6-phosphate (R00771, EC 5.3.1.9). Catalysed by glucose-6-phosphate isomerase: pgi (IA04_00660).
